NT5052 (franciscozorrilla/melanie_screen_GEMs): Fatty acid synthesis
Organism: an organism or community that the file does not name
13 reactions and 5 genes.
The model file names no subsystems; reactions are grouped by the subsystem or pathway that their identifiers have in BiGG, VMH, KEGG or MetaCyc, so a group may be only a fragment of its pathway.

- Acetoacetyl-ACP + 11 H+ + 3 Malonyl-[acyl-carrier protein] + 8 NADPH => 3 Acyl carrier protein + 3 CO2 + Decanoyl-ACP (n-C10:0ACP) + 4 H2O + 8 NADP+ in the cytosol. Fatty acid biosynthesis (n-C10:0), encoded by NZ_JADNLF010000011_1_90 or (NZ_JADNLF010000011_1_90 and NZ_JADNLF010000016_1_9).
- Decanoyl-ACP (n-C10:0ACP) + 3 H+ + Malonyl-[acyl-carrier protein] + 2 NADPH => Acyl carrier protein + CO2 + Dodecanoyl-ACP (n-C12:0ACP) + H2O + 2 NADP+ in the cytosol. Fatty acid biosynthesis (n-C12:0), encoded by NZ_JADNLF010000011_1_90 or (NZ_JADNLF010000011_1_90 and NZ_JADNLF010000016_1_9).
- Dodecanoyl-ACP (n-C12:0ACP) + 3 H+ + Malonyl-[acyl-carrier protein] + 2 NADPH => Acyl carrier protein + CO2 + H2O + Myristoyl-ACP (n-C14:0ACP) + 2 NADP+ in the cytosol. Fatty acid biosynthesis (n-C14:0), encoded by NZ_JADNLF010000011_1_90 or (NZ_JADNLF010000011_1_90 and NZ_JADNLF010000016_1_9).
- 3 H+ + Malonyl-[acyl-carrier protein] + Myristoyl-ACP (n-C14:0ACP) + 2 NADPH => Acyl carrier protein + CO2 + H2O + 2 NADP+ + Palmitoyl-ACP (n-C16:0ACP) in the cytosol. Fatty acid biosynthesis (n-C16:0), encoded by NZ_JADNLF010000011_1_90 or (NZ_JADNLF010000011_1_90 and NZ_JADNLF010000016_1_9).
- 3 H+ + Malonyl-[acyl-carrier protein] + 2 NADPH + Palmitoyl-ACP (n-C16:0ACP) => Acyl carrier protein + CO2 + H2O + 2 NADP+ + Octadecanoyl-ACP (n-C18:0ACP) in the cytosol. Fatty acid biosynthesis (n-C18:0), encoded by NZ_JADNLF010000011_1_90 or (NZ_JADNLF010000011_1_90 and NZ_JADNLF010000016_1_9).
- 2 H+ + Malonyl-[acyl-carrier protein] + NADPH + Palmitoyl-ACP (n-C16:0ACP) => Acyl carrier protein + CO2 + H2O + NADP+ + Cis-octadec-11-enoyl-[acyl-carrier protein] (n-C18:1) in the cytosol. Fatty acid biosynthesis (n-C18:1), encoded by NZ_JADNLF010000011_1_90 or (NZ_JADNLF010000011_1_90 and NZ_JADNLF010000016_1_9).
- 2 H+ + Malonyl-[acyl-carrier protein] + NADPH + Palmitoyl-ACP (n-C16:0ACP) => (R)-3-Hydroxyoctadecanoyl-[acyl-carrier protein] + Acyl carrier protein + CO2 + NADP+ in the cytosol. KAS HP2, encoded by NZ_JADNLF010000011_1_90 or (NZ_JADNLF010000011_1_90 and NZ_JADNLF010000016_1_9).
- 2 H+ + Malonyl-[acyl-carrier protein] + Myristoyl-ACP (n-C14:0ACP) + NADPH => Acyl carrier protein + CO2 + H2O + Cis-hexadec-9-enoyl-[acyl-carrier protein] (n-C16:1) + NADP+ in the cytosol. Fatty acid biosynthesis (n-C16:1), encoded by NZ_JADNLF010000011_1_90 or (NZ_JADNLF010000011_1_90 and NZ_JADNLF010000016_1_9).
- 2 H+ + Malonyl-[acyl-carrier protein] + Myristoyl-ACP (n-C14:0ACP) + NADPH => R-3-hydroxypalmitoyl-[acyl-carrier protein] + Acyl carrier protein + CO2 + NADP+ in the cytosol. KAS HP, encoded by NZ_JADNLF010000011_1_90 or (NZ_JADNLF010000011_1_90 and NZ_JADNLF010000016_1_9).
- Dodecanoyl-ACP (n-C12:0ACP) + 2 H+ + Malonyl-[acyl-carrier protein] + NADPH => Acyl carrier protein + CO2 + H2O + NADP+ + Cis-tetradec-7-enoyl-[acyl-carrier protein] (n-C14:1) in the cytosol. Fatty acid biosynthesis (n-C14:1), encoded by NZ_JADNLF010000011_1_90 or (NZ_JADNLF010000011_1_90 and NZ_JADNLF010000016_1_9).
- Acetyl-CoA + 23 H+ + 8 Malonyl-CoA + 16 NADPH => 8 CO2 + 9 CoA + 7 H2O + 16 NADP+ + Octadecanoate (n-C18:0) in the cytosol. B-ketoacyl synthetase (octadecanoate) (EC 2.3.1.41), encoded by (NZ_JADNLF010000002_1_3 and NZ_JADNLF010000005_1_185) or (NZ_JADNLF010000003_1_102 and NZ_JADNLF010000005_1_185 and NZ_JADNLF010000016_1_9) or (NZ_JADNLF010000002_1_3 and NZ_JADNLF010000003_1_102 and NZ_JADNLF010000005_1_185 and NZ_JADNLF010000016_1_9).
- Acetyl-CoA + 22 H+ + 8 Malonyl-CoA + 15 NADPH => 8 CO2 + 9 CoA + 7 H2O + 15 NADP+ + Octadecenoate (n-C18:1) in the cytosol. B-ketoacyl synthetase (n-C18:1), encoded by (NZ_JADNLF010000002_1_3 and NZ_JADNLF010000005_1_185) or (NZ_JADNLF010000003_1_102 and NZ_JADNLF010000005_1_185 and NZ_JADNLF010000016_1_9) or (NZ_JADNLF010000002_1_3 and NZ_JADNLF010000003_1_102 and NZ_JADNLF010000005_1_185 and NZ_JADNLF010000016_1_9).
- Acetyl-CoA + 19 H+ + 7 Malonyl-CoA + 13 NADPH => 7 CO2 + 8 CoA + 6 H2O + Hexadecenoate (n-C16:1) + 13 NADP+ in the cytosol. B-ketoacyl synthetase (n-C16:1), encoded by (NZ_JADNLF010000002_1_3 and NZ_JADNLF010000005_1_185) or (NZ_JADNLF010000003_1_102 and NZ_JADNLF010000005_1_185 and NZ_JADNLF010000016_1_9) or (NZ_JADNLF010000002_1_3 and NZ_JADNLF010000003_1_102 and NZ_JADNLF010000005_1_185 and NZ_JADNLF010000016_1_9).

Genes: NZ_JADNLF010000011_1_90, NZ_JADNLF010000016_1_9, NZ_JADNLF010000002_1_3, NZ_JADNLF010000005_1_185, NZ_JADNLF010000003_1_102